One subsystem of AGORA2 Salmonella enterica subsp enterica serovar Enteritidis str SARB17, a genome-scale metabolic model of Salmonella enterica subsp enterica serovar Enteritidis str SARB17, version 2.01: 3 reactions and 3 genes.

- Water + Nicotinamide adenine dinucleotide + Ammonium <=> 2 proton + Hydroxylamine + Nicotinamide adenine dinucleotide - reduced in the cytosol. NADH:hydroxylamine oxidoreductase, encoded by SEEERB17_RS46045 or WP_001728980.1.
- Nicotinamide adenine dinucleotide - reduced + 2 Nitric oxide + 2 O2 => proton + Nicotinamide adenine dinucleotide + 2 Nitrate in the cytosol. nitric oxide dioxygenase (EC 1.14.12.17), encoded by 1029984.3.1789_87.peg.
- Nicotinamide adenine dinucleotide phosphate - reduced + 2 Nitric oxide + 2 O2 => proton + Nicotinamide adenine dinucleotide phosphate + 2 Nitrate in the cytosol. nitric oxide dioxygenase (EC 1.14.12.17), encoded by 1029984.3.1789_87.peg.

Subsystem: Nitrogen metabolism